Glycerophospholipid metabolism in Escherichia coli 95 0183 (part 1 of 2)
Subsystem of AGORA2 Escherichia coli 95 0183, a genome-scale metabolic model of Escherichia coli 95 0183, version 2.01. It holds 209 reactions and 76 genes.

- 2-Acyl-1-(1-Alkenyl)-Sn-Glycero-3-Phosphate + H2O <-> 1-Alkenyl-2-acylglycerol + 2 H+ + phosphate in the cytosol. 2-Acyl-1-(1-alkenyl)-sn-glycero-3-phosphate hydrolase, encoded by WP_001302045.1.
- 1-Alkenyl-2-acylglycerol + CDPcholine <-> Choline plasmalogen + CMP + H+ in the cytosol. CDPcholine:1-alkenyl-2-acylglycerol cholinephosphotransferase, encoded by WP_001295633.1.
- 1-alkyl-sn-glycerol 3-phosphate(1-) + Acetyl-CoA + H+ <-> 2-Acetyl-1-alkyl-sn-glycero-3-phosphate + CoA in the cytosol. Acetyl-CoA:1-alkyl-sn-glycero-3-phosphate 2-O-acetyltransferase, encoded by EC950183_RS14240 or WP_000989419.1.
- 14-methyl-hexa-decanoyl-ACP + CoA <-> acyl carrier protein + fa12coa,Anteiso-C17:0 CoA Anteisoheptadecanoyl-CoA in the cytosol. 14-methyl-hexa-decanoyl-ACP[acyl-carrier-protein] transferase (EC 2.3.1.180), encoded by EC950183_RS17880 or EC950183_RS30275 or EC950183_RS18575.
- 2-methylbutanoyl-CoA(4-) + acyl carrier protein <-> 2-methylbutanoyl-ACP,2-methylbutyryl-ACP + CoA in the cytosol. 2-methylbutanoyl-CoA[acyl-carrier-protein] transferase (EC 2.3.1.180), encoded by EC950183_RS18575 or EC950183_RS17880 or EC950183_RS30275.
- 12-methyl-tetra-decanoyl-ACP + CoA <-> acyl carrier protein + fa4coa,Anteiso-C15:0 CoA Anteisopentadecanoyl-CoA in the cytosol. 12-methyl-tetra-decanoyl-ACP[acyl-carrier-protein] transferase (EC 2.3.1.180), encoded by EC950183_RS18575 or EC950183_RS30275 or EC950183_RS17880.
- acyl carrier protein + isobutyryl-CoA(4-) <-> 2-methylpropionyl-ACP,isobutyryl-ACP + CoA in the cytosol. 2-methylpropionyl-CoA[acyl-carrier-protein] transferase (EC 2.3.1.180), encoded by EC950183_RS30275 or EC950183_RS17880 or EC950183_RS18575.
- 14-methyl-pentadecanoyl-ACP + CoA <-> acyl carrier protein + fa6coa,Iso-C16:0 CoA Isohexadecanoyl-CoA in the cytosol. 14-methyl-pentadecanoyl-ACP[acyl-carrier-protein] transferase (EC 2.3.1.180), encoded by EC950183_RS18575 or EC950183_RS30275 or EC950183_RS17880.
- 15-methyl-hexa-decanoyl-ACP + CoA <-> acyl carrier protein + fa11coa, Iso-C17:0 CoA Isoheptadecanoyl-CoA in the cytosol. 15-methyl-hexa-decanoyl-ACP[acyl-carrier-protein] transferase (EC 2.3.1.180), encoded by EC950183_RS18575 or EC950183_RS30275 or EC950183_RS17880.
- 13-methyl-tetra-decanoyl-ACP + CoA <-> acyl carrier protein + fa3coa,Iso-C15:0 CoA Isopentadecanoyl-CoA in the cytosol. 13-methyl-tetra-decanoyl-ACP[acyl-carrier-protein] transferase (EC 2.3.1.180), encoded by EC950183_RS30275 or EC950183_RS17880 or EC950183_RS18575.
- 12-methyl-tridecanoyl-ACP + CoA <-> acyl carrier protein + fa1coa,Iso-C14:0 CoA Isotetradecanoyl-CoA in the cytosol. 12-methyl-tridecanoyl-ACP[acyl-carrier-protein] transferase (EC 2.3.1.180), encoded by EC950183_RS30275 or EC950183_RS17880 or EC950183_RS18575.
- acyl carrier protein + Isovaleryl-CoA <-> 3-methylbutanoyl-ACP,isovaleryl-ACP + CoA in the cytosol. 3-methylbutanoyl-CoA[acyl-carrier-protein] transferase (EC 2.3.1.180), encoded by EC950183_RS30275 or EC950183_RS17880 or EC950183_RS18575.
- CoA + Palmitoyl-ACP (n-C16:0ACP) <-> acyl carrier protein + Palmitoyl-CoA (n-C16:0CoA) in the cytosol. hexadecanoyl-ACP[acyl-carrier-protein] transferase (EC 2.3.1.180), encoded by EC950183_RS18575 or EC950183_RS30275 or EC950183_RS17880.
- CoA + Octadecanoyl-ACP (n-C18:0ACP) <-> acyl carrier protein + Stearoyl-CoA (n-C18:0CoA) in the cytosol. stearyl-ACP[acyl-carrier-protein] transferase (EC 2.3.1.180), encoded by EC950183_RS18575 or EC950183_RS17880 or EC950183_RS30275.
- CoA + Myristoyl-ACP (n-C14:0ACP) <-> acyl carrier protein + Tetradecanoyl-CoA (n-C14:0CoA) in the cytosol. tetradecanoyl-ACP[acyl-carrier-protein] transferase (EC 2.3.1.180), encoded by EC950183_RS18575 or EC950183_RS17880 or EC950183_RS30275.
- 1-tetradecanoyl-sn-glycerol 3-phosphate + Tetradecanoyl-CoA (n-C14:0CoA) -> CoA + 1,2-ditetradecanoyl-sn-glycerol 3-phosphate in the cytosol. myristoyl-1-acylglycerol-3-phosphate O-acyltransferase (EC 2.3.1.51), encoded by WP_000965712.1 or EC950183_RS07295 or WP_001412666.1.
- CTP + H+ + 1,2-ditetradecanoyl-sn-glycerol 3-phosphate -> CDP-1,2-ditetradecanoylglycerol + Diphosphate in the cytosol. CDP-diacylglycerol synthetase (n-C14:0) (EC 2.7.7.41), encoded by WP_000922446.1 or WP_000890958.1 or EC950183_RS15755 or EC950183_RS23575.
- CDP-1,2-ditetradecanoylglycerol + H2O -> CMP + 2 H+ + 1,2-ditetradecanoyl-sn-glycerol 3-phosphate in the cytosol. CDP-Diacylglycerol pyrophostatase (n-C14:0) (EC 3.6.1.26), encoded by WP_000708998.1 or EC950183_RS02520.
- CDP-1,2-ditetradecanoylglycerol + Glycerol 3-phosphate -> CMP + H+ + Phosphatidylglycerophosphate (ditetradecanoyl, n-C14:0) in the cytosol. Phosphatidylglycerol synthase (n-C14:0) (EC 2.7.8.5), encoded by EC950183_RS13275 or EC950183_RS15760 or WP_001160187.1.
- H2O + Phosphatidylglycerophosphate (ditetradecanoyl, n-C14:0) -> Phosphatidylglycerol (ditetradecanoyl, n-C14:0) + phosphate in the cytosol. phosphatidylglycerol phosphate phosphatase (n-C14:0) (EC 3.1.3.27), encoded by (EC950183_RS22165 or WP_000154043.1) or (WP_001256538.1 or EC950183_RS16180).
- 2 Phosphatidylglycerol (ditetradecanoyl, n-C14:0) <-> cardiolipin (tetratetradecanoyl, n-C14:0) + Glycerol in the cytosol. myristoyl-cardiolipin synthase (EC 2.7.8.-), encoded by EC950183_RS16510 or EC950183_RS20090.
- 2 Phosphatidylglycerol (dihexadecanoyl, n-C16:0) <-> cardiolipin (tetrahexadecanoyl, n-C16:0) + Glycerol in the cytosol. palmitoyl-cardiolipin synthase (EC 2.7.8.-), encoded by EC950183_RS16510 or EC950183_RS20090.
- 2 Phosphatidylglycerol (dioctadecanoyl, n-C18:0) <-> cardiolipin (tetraoctadecanoyl, n-C18:0) + Glycerol in the cytosol. stearoyl-cardiolipin synthase (EC 2.7.8.-), encoded by EC950183_RS16510 or EC950183_RS20090.
- 2 Phosphatidylglycerol (12-methyl-tetradecanoyl, anteiso-C15) <-> cardiolipin (12-methyl-tetradecanoyl, anteiso-C15) + Glycerol in the cytosol. anteisopentadecanoyl-cardiolipin synthase (EC 2.7.8.-), encoded by EC950183_RS20090 or EC950183_RS16510.
- 2 Phosphatidylglycerol (14-methyl-hexadecanoyl, anteiso-C17) <-> cardiolipin (14-methyl-hexadecanoyl, anteiso-C17) + Glycerol in the cytosol. anteisoheptadecanoyl-cardiolipin synthase (EC 2.7.8.-), encoded by EC950183_RS20090 or EC950183_RS16510.
- 2 Phosphatidylglycerol (12-methyltridecanoyl, iso-C14) <-> cardiolipin (12-methyl-tridecanoyl, iso-C14) + Glycerol in the cytosol. isotetradecanoyl-cardiolipin synthase (EC 2.7.8.-), encoded by EC950183_RS16510 or EC950183_RS20090.
- 2 Phosphatidylglycerol (13-methyltetradecanoyl, iso-C15) <-> cardiolipin (13-methyl-tetradecanoyl, iso-C15) + Glycerol in the cytosol. isopentadecanoyl-cardiolipin synthase (EC 2.7.8.-), encoded by EC950183_RS16510 or EC950183_RS20090.
- 2 Phosphatidylglycerol (14-methylpentadecanoyl, iso-C16) <-> cardiolipin (14-methyl-pentadecanoyl, iso-C16) + Glycerol in the cytosol. isohexadecanoyl-cardiolipin synthase (EC 2.7.8.-), encoded by EC950183_RS16510 or EC950183_RS20090.
- 2 Phosphatidylglycerol (15-methyl-hexadecanoyl, iso-C17) <-> cardiolipin (15-methyl-hexadecanoyl, iso-C17) + Glycerol in the cytosol. isoheptadecanoyl-cardiolipin synthase (EC 2.7.8.-), encoded by EC950183_RS20090 or EC950183_RS16510.
- Glycerol + NAD+ -> glycerone + H+ + NADH in the cytosol. Glycerol dehydrogenase (EC 1.1.1.6), encoded by (EC950183_RS02365 or WP_000374012.1 or EC950183_RS21310) or (EC950183_RS02365 or WP_000374012.1 or EC950183_RS21310).
- ATP + Glycerol -> ADP + Glycerol 3-phosphate + H+ in the cytosol. Glycerol Kinase (EC 2.7.1.30), encoded by EC950183_RS02480 or WP_000136788.1.
- Dodecanoyl-ACP (n-C12:0ACP) + Glycerol 3-phosphate -> 1-acyl-sn-glycerol 3-phosphate(2-) + acyl carrier protein in the cytosol. glycerol-3-phosphate acyltransferase (C12:0) (EC 2.3.1.15), encoded by (WP_001272796.1 or EC950183_RS01885) or (EC950183_RS17890 and EC950183_RS07100).
- 1-acyl-sn-glycerol 3-phosphate(2-) + Dodecanoyl-ACP (n-C12:0ACP) -> acyl carrier protein + 1,2-didodecanoyl-sn-glycerol 3-phosphate in the cytosol. 1-tetradecanoyl-sn-glycerol 3-phosphate O-acyltransferase (n-C12:0) (EC 2.3.1.51), encoded by WP_000965712.1 or EC950183_RS07295 or WP_001412666.1.
- CTP + H+ + 1,2-didodecanoyl-sn-glycerol 3-phosphate -> CDP-1,2-didodecanoylglycerol + Diphosphate in the cytosol. CDP-diacylglycerol synthetase (n-C12:0) (EC 2.7.7.41), encoded by WP_000922446.1 or WP_000890958.1 or EC950183_RS15755 or EC950183_RS23575.
- CDP-1,2-didodecanoylglycerol + H2O -> CMP + 2 H+ + 1,2-didodecanoyl-sn-glycerol 3-phosphate in the cytosol. CDP-Diacylglycerol pyrophostatase (n-C12:0) (EC 3.6.1.26), encoded by WP_000708998.1 or EC950183_RS02520.
- CDP-1,2-didodecanoylglycerol + Glycerol 3-phosphate -> CMP + H+ + Phosphatidylglycerophosphate (didodecanoyl, n-C12:0) in the cytosol. Phosphatidylglycerol synthase (n-C12:0) (EC 2.7.8.5), encoded by EC950183_RS13275 or EC950183_RS15760 or WP_001160187.1.
- H2O + Phosphatidylglycerophosphate (didodecanoyl, n-C12:0) -> Phosphatidylglycerol (didodecanoyl, n-C12:0) + phosphate in the cytosol. phosphatidylglycerol phosphate phosphatase (n-C14:0) (EC 3.1.3.27), encoded by (EC950183_RS22165 or WP_000154043.1) or (WP_001256538.1 or EC950183_RS16180).
- CDP-1,2-didodecanoylglycerol + L-serine -> CMP + H+ + phosphatidylserine (didodecanoyl, n-C12:0) in the cytosol. Phosphatidylserine syntase (n-C12:0) (EC 2.7.8.8), encoded by EC950183_RS09325.
- H+ + phosphatidylserine (didodecanoyl, n-C12:0) -> CO2 + phosphatidylethanolamine (didodecanoyl, n-C12:0) in the cytosol. Phosphatidylserine decarboxylase (n-C12:0) (EC 4.1.1.65), encoded by EC950183_RS00945.
- 1-acyl-sn-glycerol 3-phosphate(2-) + H2O -> laurate + Glycerol 3-phosphate + H+ in the cytosol. Lysophospholipase L1 (2-acylglycerophosphotidate, n-C12:0) (EC 3.1.1.5), encoded by WP_000487652.1 or EC950183_RS02965.
- Glycerol 3-phosphate + Myristoyl-ACP (n-C14:0ACP) -> 1-tetradecanoyl-sn-glycerol 3-phosphate + acyl carrier protein in the cytosol. glycerol-3-phosphate acyltransferase (C14:0) (EC 2.3.1.15), encoded by (WP_001272796.1 or EC950183_RS01885) or (EC950183_RS17890 and EC950183_RS07100).
- 1-tetradecanoyl-sn-glycerol 3-phosphate + Myristoyl-ACP (n-C14:0ACP) -> acyl carrier protein + 1,2-ditetradecanoyl-sn-glycerol 3-phosphate in the cytosol. 1-tetradecanoyl-sn-glycerol 3-phosphate O-acyltransferase (n-C14:0) (EC 2.3.1.51), encoded by EC950183_RS07295 or WP_001412666.1 or WP_000965712.1.
- 1-tetradecanoyl-sn-glycerol 3-phosphate + H2O -> Glycerol 3-phosphate + H+ + tetradecanoate (n-C14:0) in the cytosol. Lysophospholipase L1 (2-acylglycerophosphotidate, n-C14:0) (EC 3.1.1.5), encoded by EC950183_RS02965 or WP_000487652.1.
- Glycerol 3-phosphate + cis-tetradec-7-enoyl-[acyl-carrier protein] (n-C14:1) -> 1-tetradec-7-enoyl-sn-glycerol 3-phosphate + acyl carrier protein in the cytosol. glycerol-3-phosphate acyltransferase (C14:1) (EC 2.3.1.15), encoded by (EC950183_RS01885 or WP_001272796.1) or (EC950183_RS07100 and EC950183_RS17890).
- 1-tetradec-7-enoyl-sn-glycerol 3-phosphate + cis-tetradec-7-enoyl-[acyl-carrier protein] (n-C14:1) -> acyl carrier protein + 1,2-ditetradec-7-enoyl-sn-glycerol 3-phosphate in the cytosol. 1-tetradec-7-enoyl-sn-glycerol 3-phosphate O-acyltransferase (n-C14:1) (EC 2.3.1.51), encoded by WP_000965712.1 or WP_001412666.1 or EC950183_RS07295.
- CTP + H+ + 1,2-ditetradec-7-enoyl-sn-glycerol 3-phosphate -> CDP-1,2-ditetradec-7-enoylglycerol + Diphosphate in the cytosol. CDP-diacylglycerol synthetase (n-C14:1) (EC 2.7.7.41), encoded by EC950183_RS23575 or EC950183_RS15755 or WP_000890958.1 or WP_000922446.1.
- CDP-1,2-ditetradec-7-enoylglycerol + H2O -> CMP + 2 H+ + 1,2-ditetradec-7-enoyl-sn-glycerol 3-phosphate in the cytosol. CDP-Diacylglycerol pyrophostatase (n-C14:1) (EC 3.6.1.26), encoded by WP_000708998.1 or EC950183_RS02520.
- CDP-1,2-ditetradec-7-enoylglycerol + Glycerol 3-phosphate -> CMP + H+ + Phosphatidylglycerophosphate (ditetradec-7-enoyl, n-C14:1) in the cytosol. Phosphatidylglycerol synthase (n-C14:1) (EC 2.7.8.5), encoded by EC950183_RS13275 or EC950183_RS15760 or WP_001160187.1.
- H2O + Phosphatidylglycerophosphate (ditetradec-7-enoyl, n-C14:1) -> Phosphatidylglycerol (ditetradec-7-enoyl, n-C14:1) + phosphate in the cytosol. phosphatidylglycerol phosphate phosphatase (n-C14:1) (EC 3.1.3.27), encoded by (EC950183_RS22165 or WP_000154043.1) or (EC950183_RS16180 or WP_001256538.1).
- CDP-1,2-ditetradec-7-enoylglycerol + L-serine -> CMP + H+ + phosphatidylserine (ditetradec-7-enoyl, n-C14:1) in the cytosol. Phosphatidylserine syntase (n-C14:1) (EC 2.7.8.8), encoded by EC950183_RS09325.
- H+ + phosphatidylserine (ditetradec-7-enoyl, n-C14:1) -> CO2 + phosphatidylethanolamine (ditetradec-7-enoyl, n-C14:1) in the cytosol. Phosphatidylserine decarboxylase (n-C14:1) (EC 4.1.1.65), encoded by EC950183_RS00945.
- 1-tetradec-7-enoyl-sn-glycerol 3-phosphate + H2O -> Glycerol 3-phosphate + H+ + tetradecenoate (n-C14:1) in the cytosol. Lysophospholipase L1 (2-acylglycerophosphotidate, n-C14:1) (EC 3.1.1.5), encoded by EC950183_RS02965 or WP_000487652.1.
- Glycerol 3-phosphate + Palmitoyl-ACP (n-C16:0ACP) -> 1-hexadecanoyl-sn-glycerol 3-phosphate + acyl carrier protein in the cytosol. glycerol-3-phosphate acyltransferase (C16:0) (EC 2.3.1.15), encoded by (EC950183_RS01885 or WP_001272796.1) or (EC950183_RS07100 and EC950183_RS17890).
- 1-hexadecanoyl-sn-glycerol 3-phosphate + Palmitoyl-CoA (n-C16:0CoA) -> CoA + 1,2-dihexadecanoyl-sn-glycerol 3-phosphate in the cytosol. palmitoyl-1-acylglycerol-3-phosphate O-acyltransferase (EC 2.3.1.51), encoded by WP_001412666.1 or EC950183_RS07295 or WP_000965712.1.
- CTP + H+ + 1,2-dihexadecanoyl-sn-glycerol 3-phosphate -> CDP-1,2-dihexadecanoylglycerol + Diphosphate in the cytosol. CDP-diacylglycerol synthetase (n-C16:0) (EC 2.7.7.41), encoded by WP_000890958.1 or WP_000922446.1 or EC950183_RS15755 or EC950183_RS23575.
- CDP-1,2-dihexadecanoylglycerol + H2O -> CMP + 2 H+ + 1,2-dihexadecanoyl-sn-glycerol 3-phosphate in the cytosol. CDP-Diacylglycerol pyrophostatase (n-C16:0) (EC 3.6.1.26), encoded by WP_000708998.1 or EC950183_RS02520.
- CDP-1,2-dihexadecanoylglycerol + Glycerol 3-phosphate -> CMP + H+ + Phosphatidylglycerophosphate (dihexadecanoyl, n-C16:0) in the cytosol. Phosphatidylglycerol synthase (n-C16:0) (EC 2.7.8.5), encoded by WP_001160187.1 or EC950183_RS13275 or EC950183_RS15760.
- H2O + Phosphatidylglycerophosphate (dihexadecanoyl, n-C16:0) -> Phosphatidylglycerol (dihexadecanoyl, n-C16:0) + phosphate in the cytosol. phosphatidylglycerol phosphate phosphatase (n-C16:0) (EC 3.1.3.27), encoded by (WP_000154043.1 or EC950183_RS22165) or (EC950183_RS16180 or WP_001256538.1).
- CDP-1,2-dihexadecanoylglycerol + L-serine -> CMP + H+ + phosphatidylserine (dihexadecanoyl, n-C16:0) in the cytosol. Phosphatidylserine syntase (n-C16:0) (EC 2.7.8.8), encoded by EC950183_RS09325.
- H+ + phosphatidylserine (dihexadecanoyl, n-C16:0) -> CO2 + phosphatidylethanolamine (dihexadecanoyl, n-C16:0) in the cytosol. Phosphatidylserine decarboxylase (n-C16:0) (EC 4.1.1.65), encoded by EC950183_RS00945.
- 1-hexadecanoyl-sn-glycerol 3-phosphate + Palmitoyl-ACP (n-C16:0ACP) -> acyl carrier protein + 1,2-dihexadecanoyl-sn-glycerol 3-phosphate in the cytosol. 1-hexadecanoyl-sn-glycerol 3-phosphate O-acyltransferase (n-C16:0) (EC 2.3.1.51), encoded by WP_000965712.1 or WP_001412666.1 or EC950183_RS07295.
- 1-hexadecanoyl-sn-glycerol 3-phosphate + H2O -> Glycerol 3-phosphate + H+ + Hexadecanoate (n-C16:0) in the cytosol. Lysophospholipase L1 (2-acylglycerophosphotidate, n-C16:0) (EC 3.1.1.5), encoded by WP_000487652.1 or EC950183_RS02965.
- Glycerol 3-phosphate + cis-hexadec-9-enoyl-[acyl-carrier protein] (n-C16:1) -> 1-hexadec-9-enoyl-sn-glycerol 3-phosphate + acyl carrier protein in the cytosol. glycerol-3-phosphate acyltransferase (C16:1) (EC 2.3.1.15), encoded by (EC950183_RS01885 or WP_001272796.1) or (EC950183_RS07100 and EC950183_RS17890).
- 1-hexadec-9-enoyl-sn-glycerol 3-phosphate + cis-hexadec-9-enoyl-[acyl-carrier protein] (n-C16:1) -> acyl carrier protein + 1,2-dihexadec-9-enoyl-sn-glycerol 3-phosphate in the cytosol. 1-hexadec-7-enoyl-sn-glycerol 3-phosphate O-acyltransferase (n-C16:1) (EC 2.3.1.51), encoded by WP_000965712.1 or EC950183_RS07295 or WP_001412666.1.
- CTP + H+ + 1,2-dihexadec-9-enoyl-sn-glycerol 3-phosphate -> CDP-1,2-dihexadec-9-enoylglycerol + Diphosphate in the cytosol. CDP-diacylglycerol synthetase (n-C16:1) (EC 2.7.7.41), encoded by EC950183_RS23575 or EC950183_RS15755 or WP_000922446.1 or WP_000890958.1.
- CDP-1,2-dihexadec-9-enoylglycerol + H2O -> CMP + 2 H+ + 1,2-dihexadec-9-enoyl-sn-glycerol 3-phosphate in the cytosol. CDP-Diacylglycerol pyrophostatase (n-C16:1) (EC 3.6.1.26), encoded by EC950183_RS02520 or WP_000708998.1.
- CDP-1,2-dihexadec-9-enoylglycerol + Glycerol 3-phosphate -> CMP + H+ + Phosphatidylglycerophosphate (dihexadec-9-enoyl, n-C16:1) in the cytosol. Phosphatidylglycerol synthase (n-C16:1) (EC 2.7.8.5), encoded by WP_001160187.1 or EC950183_RS15760 or EC950183_RS13275.
- H2O + Phosphatidylglycerophosphate (dihexadec-9-enoyl, n-C16:1) -> Phosphatidylglycerol (dihexadec-9-enoyl, n-C16:1) + phosphate in the cytosol. phosphatidylglycerol phosphate phosphatase (n-C16:1) (EC 3.1.3.27), encoded by (EC950183_RS22165 or WP_000154043.1) or (EC950183_RS16180 or WP_001256538.1).
- CDP-1,2-dihexadec-9-enoylglycerol + L-serine -> CMP + H+ + phosphatidylserine (dihexadec-9-enoyl, n-C16:1) in the cytosol. Phosphatidylserine syntase (n-C16:1) (EC 2.7.8.8), encoded by EC950183_RS09325.
- H+ + phosphatidylserine (dihexadec-9-enoyl, n-C16:1) -> CO2 + phosphatidylethanolamine (dihexadec-9enoyl, n-C16:1) in the cytosol. Phosphatidylserine decarboxylase (n-C16:1) (EC 4.1.1.65), encoded by EC950183_RS00945.
- 1-hexadec-9-enoyl-sn-glycerol 3-phosphate + H2O -> Glycerol 3-phosphate + H+ + Hexadecenoate (n-C16:1) in the cytosol. Lysophospholipase L1 (2-acylglycerophosphotidate, n-C16:1) (EC 3.1.1.5), encoded by EC950183_RS02965 or WP_000487652.1.
- Glycerol 3-phosphate + Octadecanoyl-ACP (n-C18:0ACP) -> 1-octadecanoyl-sn-glycerol 3-phosphate + acyl carrier protein in the cytosol. glycerol-3-phosphate acyltransferase (C18:0) (EC 2.3.1.15), encoded by (WP_001272796.1 or EC950183_RS01885) or (EC950183_RS17890 and EC950183_RS07100).
- 1-octadecanoyl-sn-glycerol 3-phosphate + Stearoyl-CoA (n-C18:0CoA) -> CoA + 1,2-dioctadecanoyl-sn-glycerol 3-phosphate in the cytosol. stearoyl-1-acylglycerol-3-phosphate O-acyltransferase (EC 2.3.1.51), encoded by EC950183_RS07295 or WP_001412666.1 or WP_000965712.1.
- CTP + H+ + 1,2-dioctadecanoyl-sn-glycerol 3-phosphate -> CDP-1,2-dioctadecanoylglycerol + Diphosphate in the cytosol. CDP-diacylglycerol synthetase (n-C18:0) (EC 2.7.7.41), encoded by WP_000890958.1 or WP_000922446.1 or EC950183_RS15755 or EC950183_RS23575.
- CDP-1,2-dioctadecanoylglycerol + H2O -> CMP + 2 H+ + 1,2-dioctadecanoyl-sn-glycerol 3-phosphate in the cytosol. CDP-Diacylglycerol pyrophostatase (n-C18:0) (EC 3.6.1.26), encoded by WP_000708998.1 or EC950183_RS02520.
- CDP-1,2-dioctadecanoylglycerol + Glycerol 3-phosphate -> CMP + H+ + Phosphatidylglycerophosphate (dioctadecanoyl, n-C18:0) in the cytosol. Phosphatidylglycerol synthase (n-C18:0) (EC 2.7.8.5), encoded by EC950183_RS13275 or EC950183_RS15760 or WP_001160187.1.
- H2O + Phosphatidylglycerophosphate (dioctadecanoyl, n-C18:0) -> Phosphatidylglycerol (dioctadecanoyl, n-C18:0) + phosphate in the cytosol. phosphatidylglycerol phosphate phosphatase (n-C18:0) (EC 3.1.3.27), encoded by (WP_000154043.1 or EC950183_RS22165) or (EC950183_RS16180 or WP_001256538.1).
- CDP-1,2-dioctadecanoylglycerol + L-serine -> CMP + H+ + phosphatidylserine (dioctadecanoyl, n-C18:0) in the cytosol. Phosphatidylserine syntase (n-C18:0) (EC 2.7.8.8), encoded by EC950183_RS09325.
- H+ + phosphatidylserine (dioctadecanoyl, n-C18:0) -> CO2 + phosphatidylethanolamine (dioctadecanoyl, n-C18:0) in the cytosol. Phosphatidylserine decarboxylase (n-C18:0) (EC 4.1.1.65), encoded by EC950183_RS00945.
- 1-octadecanoyl-sn-glycerol 3-phosphate + Octadecanoyl-ACP (n-C18:0ACP) -> acyl carrier protein + 1,2-dioctadecanoyl-sn-glycerol 3-phosphate in the cytosol. 1-octadecanoyl-sn-glycerol 3-phosphate O-acyltransferase (n-C18:0) (EC 2.3.1.51), encoded by WP_001412666.1 or EC950183_RS07295 or WP_000965712.1.
- 1-octadecanoyl-sn-glycerol 3-phosphate + H2O -> Glycerol 3-phosphate + H+ + octadecanoate (n-C18:0) in the cytosol. Lysophospholipase L1 (2-acylglycerophosphotidate, n-C18:0) (EC 3.1.1.5), encoded by WP_000487652.1 or EC950183_RS02965.
- Glycerol 3-phosphate + cis-octadec-11-enoyl-[acyl-carrier protein] (n-C18:1) -> 1-octadec-11-enoyl-sn-glycerol 3-phosphate + acyl carrier protein in the cytosol. glycerol-3-phosphate acyltransferase (C18:1) (EC 2.3.1.15), encoded by (EC950183_RS01885 or WP_001272796.1) or (EC950183_RS17890 and EC950183_RS07100).
- 1-octadec-11-enoyl-sn-glycerol 3-phosphate + cis-octadec-11-enoyl-[acyl-carrier protein] (n-C18:1) -> acyl carrier protein + 1,2-dioctadec-11-enoyl-sn-glycerol 3-phosphate in the cytosol. 1-octadec-7-enoyl-sn-glycerol 3-phosphate O-acyltransferase (n-C18:1) (EC 2.3.1.51), encoded by WP_000965712.1 or WP_001412666.1 or EC950183_RS07295.
- CTP + H+ + 1,2-dioctadec-11-enoyl-sn-glycerol 3-phosphate -> CDP-1,2-dioctadec-11-enoylglycerol + Diphosphate in the cytosol. CDP-diacylglycerol synthetase (n-C18:1) (EC 2.7.7.41), encoded by EC950183_RS23575 or EC950183_RS15755 or WP_000890958.1 or WP_000922446.1.
- CDP-1,2-dioctadec-11-enoylglycerol + H2O -> CMP + 2 H+ + 1,2-dioctadec-11-enoyl-sn-glycerol 3-phosphate in the cytosol. CDP-Diacylglycerol pyrophostatase (n-C18:1) (EC 3.6.1.26), encoded by WP_000708998.1 or EC950183_RS02520.
- CDP-1,2-dioctadec-11-enoylglycerol + Glycerol 3-phosphate -> CMP + H+ + Phosphatidylglycerophosphate (dioctadec-11-enoyl, n-C18:1) in the cytosol. Phosphatidylglycerol synthase (n-C18:1) (EC 2.7.8.5), encoded by EC950183_RS13275 or EC950183_RS15760 or WP_001160187.1.
- H2O + Phosphatidylglycerophosphate (dioctadec-11-enoyl, n-C18:1) -> Phosphatidylglycerol (dioctadec-11-enoyl, n-C18:1) + phosphate in the cytosol. phosphatidylglycerol phosphate phosphatase (n-C18:1) (EC 3.1.3.27), encoded by (EC950183_RS22165 or WP_000154043.1) or (WP_001256538.1 or EC950183_RS16180).
- CDP-1,2-dioctadec-11-enoylglycerol + L-serine -> CMP + H+ + phosphatidylserine (dioctadec-11-enoyl, n-C18:1) in the cytosol. Phosphatidylserine syntase (n-C18:1) (EC 2.7.8.8), encoded by EC950183_RS09325.
- H+ + phosphatidylserine (dioctadec-11-enoyl, n-C18:1) -> CO2 + phosphatidylethanolamine (dioctadec-11-enoyl, n-C18:1) in the cytosol. Phosphatidylserine decarboxylase (n-C18:1) (EC 4.1.1.65), encoded by EC950183_RS00945.
- 1-octadec-11-enoyl-sn-glycerol 3-phosphate + H2O -> Glycerol 3-phosphate + H+ + octadecenoate (n-C18:1) in the cytosol. Lysophospholipase L1 (2-acylglycerophosphotidate, n-C18:1) (EC 3.1.1.5), encoded by WP_000487652.1 or EC950183_RS02965.
- fa4coa,Anteiso-C15:0 CoA Anteisopentadecanoyl-CoA + Glycerol 3-phosphate + H+ -> 1-anteisopentadecanoyl-sn-glycerol 3-phosphate (12-methyl-tetradecanoyl, anteiso-C15) + CoA in the cytosol. anteisopentadecanoyl-glycerol-3-phosphate O-acyltransferase (EC 2.3.1.15), encoded by (WP_001272796.1 or EC950183_RS01885) or (EC950183_RS17890 and EC950183_RS07100).
- 1-anteisopentadecanoyl-sn-glycerol 3-phosphate (12-methyl-tetradecanoyl, anteiso-C15) + fa4coa,Anteiso-C15:0 CoA Anteisopentadecanoyl-CoA -> CoA + H+ + 1,2-dianteisopentadecanoyl-sn-glycerol 3-phosphate (12-methyl-tetradecanoyl, anteiso-C15) in the cytosol. anteisopentadecanoyl-1-acylglycerol-3-phosphate O-acyltransferase (EC 2.3.1.51), encoded by EC950183_RS07295 or WP_001412666.1 or WP_000965712.1.
- CTP + H+ + 1,2-dianteisopentadecanoyl-sn-glycerol 3-phosphate (12-methyl-tetradecanoyl, anteiso-C15) -> CDP-1,2-dianteisopentadecanoylglycerol (12-methyl-tetradecanoyl, anteiso-C15) + Diphosphate in the cytosol. anteisopentadecanoyl-phosphatidate cytidylyltransferase (EC 2.7.7.41), encoded by EC950183_RS15755 or EC950183_RS23575 or WP_000922446.1 or WP_000890958.1.
- CDP-1,2-dianteisopentadecanoylglycerol (12-methyl-tetradecanoyl, anteiso-C15) + Glycerol 3-phosphate -> CMP + H+ + Phosphatidylglycerophosphate (12-methyl-tetradecanoyl, anteiso-C15) in the cytosol. anteisopentadecanoyl-CDPdiacylglycerolsn-glycerol-3-phosphate 3-phosphatidyltransferase (EC 2.7.8.5), encoded by WP_001160187.1 or EC950183_RS15760 or EC950183_RS13275.
- H2O + Phosphatidylglycerophosphate (12-methyl-tetradecanoyl, anteiso-C15) -> Phosphatidylglycerol (12-methyl-tetradecanoyl, anteiso-C15) + phosphate in the cytosol. anteisopentadecanoyl-Phosphatidylglycerophosphate phosphohydrolase (EC 3.1.3.27), encoded by (EC950183_RS22165 or WP_000154043.1) or (WP_001256538.1 or EC950183_RS16180).
- CDP-1,2-dianteisopentadecanoylglycerol (12-methyl-tetradecanoyl, anteiso-C15) + L-serine -> CMP + H+ + Phosphatidylserine (12-methyl-tetradecanoyl, anteiso-C15) in the cytosol. anteisopentadecanoyl-CDPdiacylglycerol-serine O-phosphatidyltransferase (EC 2.7.8.8), encoded by EC950183_RS09325.
- H+ + Phosphatidylserine (12-methyl-tetradecanoyl, anteiso-C15) -> CO2 + Phosphatidylethanolamine (12-methyl-tetradecanoyl, anteiso-C15) in the cytosol. anteisopentadecanoyl-phosphatidylserine decarboxylase (EC 4.1.1.65), encoded by EC950183_RS00945.
- fa12coa,Anteiso-C17:0 CoA Anteisoheptadecanoyl-CoA + Glycerol 3-phosphate -> 1-anteisoheptadecanoyl-sn-glycerol 3-phosphate (14-methyl-hexadecanoyl, anteiso-C17) + CoA in the cytosol. anteisoheptadecanoyl-glycerol-3-phosphate O-acyltransferase (EC 2.3.1.15), encoded by (WP_001272796.1 or EC950183_RS01885) or (EC950183_RS07100 and EC950183_RS17890).
- 1-anteisoheptadecanoyl-sn-glycerol 3-phosphate (14-methyl-hexadecanoyl, anteiso-C17) + fa12coa,Anteiso-C17:0 CoA Anteisoheptadecanoyl-CoA -> CoA + 1,2-dianteisoheptadecanoyl-sn-glycerol 3-phosphate (14-methyl-hexadecanoyl, anteiso-C17) in the cytosol. anteisoheptadecanoyl-1-acylglycerol-3-phosphate O-acyltransferase (EC 2.3.1.51), encoded by WP_001412666.1 or EC950183_RS07295 or WP_000965712.1.
- CTP + H+ + 1,2-dianteisoheptadecanoyl-sn-glycerol 3-phosphate (14-methyl-hexadecanoyl, anteiso-C17) -> CDP-1,2-dianteisoheptadecanoylglycerol (14-methyl-hexadecanoyl, anteiso-C17) + Diphosphate in the cytosol. anteisoheptadecanoyl-phosphatidate cytidylyltransferase (EC 2.7.7.41), encoded by EC950183_RS23575 or EC950183_RS15755 or WP_000922446.1 or WP_000890958.1.
- CDP-1,2-dianteisoheptadecanoylglycerol (14-methyl-hexadecanoyl, anteiso-C17) + Glycerol 3-phosphate -> CMP + H+ + Phosphatidylglycerophosphate (14-methyl-hexadecanoyl, anteiso-C17) in the cytosol. anteisoheptadecanoyl-CDPdiacylglycerolsn-glycerol-3-phosphate 3-phosphatidyltransferase (EC 2.7.8.5), encoded by EC950183_RS13275 or EC950183_RS15760 or WP_001160187.1.
- H2O + Phosphatidylglycerophosphate (14-methyl-hexadecanoyl, anteiso-C17) -> Phosphatidylglycerol (14-methyl-hexadecanoyl, anteiso-C17) + phosphate in the cytosol. anteisoheptadecanoyl-Phosphatidylglycerophosphate phosphohydrolase (EC 3.1.3.27), encoded by (WP_000154043.1 or EC950183_RS22165) or (WP_001256538.1 or EC950183_RS16180).
- CDP-1,2-dianteisoheptadecanoylglycerol (14-methyl-hexadecanoyl, anteiso-C17) + L-serine -> CMP + H+ + Phosphatidylserine (14-methyl-hexadecanoyl, anteiso-C17) in the cytosol. anteisoheptadecanoyl-CDPdiacylglycerol-serine O-phosphatidyltransferase (EC 2.7.8.8), encoded by EC950183_RS09325.
- H+ + Phosphatidylserine (14-methyl-hexadecanoyl, anteiso-C17) -> CO2 + Phosphatidylethanolamine (14-methyl-hexadecanoyl, anteiso-C17) in the cytosol. anteisoheptadecanoyl-phosphatidylserine decarboxylase (EC 4.1.1.65), encoded by EC950183_RS00945.